# Biosynthesis of amino acids - Streptomyces angustmyceticus
KEGG pathway sanu01230
Organism: Streptomyces angustmyceticus (Prokaryotes > Bacteria > Actinomycetota > Streptomyces)
Genes are placed on KEGG's reference pathway by orthology. The organism may not use every step.
Class: Pathway map

Valine/isoleucine biosynthesis, pyruvate => valine / 2-oxobutanoate => isoleucine (module M00019, complete in this genome)
(1) Pyruvate => (S)-2-Acetolactate. (S)-2-Acetolactate + CO2 <=> 2 Pyruvate (R00226, EC 2.2.1.6). Catalysed by acetolactate synthase I/II/III large subunit: K7396_10740, K7396_13255, K7396_18425, K7396_23375; acetolactate synthase I/III small subunit: ilvN (K7396_10735).
(2) (S)-2-Acetolactate <=> 3-Hydroxy-3-methyl-2-oxobutanoic acid (R05071, EC 1.1.1.86). Catalysed by ketol-acid reductoisomerase: ilvC (K7396_10730).
(3) 3-Hydroxy-3-methyl-2-oxobutanoic acid => (R)-2,3-Dihydroxy-3-methylbutanoate. (R)-2,3-Dihydroxy-3-methylbutanoate + NADP+ <=> 3-Hydroxy-3-methyl-2-oxobutanoic acid + NADPH + H+ (R04440, EC 1.1.1.86). Catalysed by ketol-acid reductoisomerase: ilvC.
- Alternative to steps 2-3: (S)-2-Acetolactate => (R)-2,3-Dihydroxy-3-methylbutanoate. (R)-2,3-Dihydroxy-3-methylbutanoate + NADP+ <=> (S)-2-Acetolactate + NADPH + H+ (R04439, EC 1.1.1.86). Catalysed by ketol-acid reductoisomerase: ilvC.
(4) (R)-2,3-Dihydroxy-3-methylbutanoate => 3-Methyl-2-oxobutanoic acid. (R)-2,3-Dihydroxy-3-methylbutanoate <=> 3-Methyl-2-oxobutanoic acid + H2O (R04441, EC 4.2.1.9). Catalysed by dihydroxy-acid dehydratase: ilvD (K7396_15605).
(5) 3-Methyl-2-oxobutanoic acid <=> L-Valine. L-Valine + 2-Oxoglutarate <=> 3-Methyl-2-oxobutanoic acid + L-Glutamate (R01214, EC 2.6.1.42). Catalysed by branched-chain amino acid aminotransferase: K7396_10675, K7396_29340.
(6) New starting compound: 2-Oxobutanoate => (S)-2-Aceto-2-hydroxybutanoate. Pyruvate + 2-Oxobutanoate <=> (S)-2-Aceto-2-hydroxybutanoate + CO2 (R08648, EC 2.2.1.6). Catalysed by acetolactate synthase I/II/III large subunit: K7396_10740, K7396_13255, K7396_18425, K7396_23375; acetolactate synthase I/III small subunit: ilvN.
(7) (S)-2-Aceto-2-hydroxybutanoate <=> (R)-3-Hydroxy-3-methyl-2-oxopentanoate (R05069, EC 1.1.1.86). Catalysed by ketol-acid reductoisomerase: ilvC.
(8) (R)-3-Hydroxy-3-methyl-2-oxopentanoate => (R)-2,3-Dihydroxy-3-methylpentanoate. (R)-2,3-Dihydroxy-3-methylpentanoate + NADP+ <=> (R)-3-Hydroxy-3-methyl-2-oxopentanoate + NADPH + H+ (R05068, EC 1.1.1.86). Catalysed by ketol-acid reductoisomerase: ilvC.
(9) (R)-2,3-Dihydroxy-3-methylpentanoate => (S)-3-Methyl-2-oxopentanoic acid. (R)-2,3-Dihydroxy-3-methylpentanoate <=> (S)-3-Methyl-2-oxopentanoic acid + H2O (R05070, EC 4.2.1.9). Catalysed by dihydroxy-acid dehydratase: ilvD.
(10) (S)-3-Methyl-2-oxopentanoic acid <=> L-Isoleucine. L-Isoleucine + 2-Oxoglutarate <=> (S)-3-Methyl-2-oxopentanoic acid + L-Glutamate (R02199, EC 2.6.1.42). Catalysed by branched-chain amino acid aminotransferase: K7396_10675, K7396_29340.

Lysine biosynthesis, succinyl-DAP pathway, aspartate => lysine (module M00016, complete in this genome)
(1) L-Aspartate => 4-Phospho-L-aspartate. ATP + L-Aspartate <=> ADP + 4-Phospho-L-aspartate (R00480, EC 2.7.2.4). Catalysed by aspartate kinase: K7396_16600.
(2) 4-Phospho-L-aspartate => L-Aspartate 4-semialdehyde. L-Aspartate 4-semialdehyde + Orthophosphate + NADP+ <=> 4-Phospho-L-aspartate + NADPH + H+ (R02291, EC 1.2.1.11). Catalysed by aspartate-semialdehyde dehydrogenase: K7396_16595, K7396_23820.
(3) L-Aspartate 4-semialdehyde => (2S,4S)-4-Hydroxy-2,3,4,5-tetrahydrodipicolinate. L-Aspartate 4-semialdehyde + Pyruvate <=> (2S,4S)-4-Hydroxy-2,3,4,5-tetrahydrodipicolinate + H2O (R10147, EC 4.3.3.7). Catalysed by 4-hydroxy-tetrahydrodipicolinate synthase: dapA (K7396_09820), K7396_25645, dapA (K7396_27370), K7396_31425.
(4) (2S,4S)-4-Hydroxy-2,3,4,5-tetrahydrodipicolinate => 2,3,4,5-Tetrahydrodipicolinate. 2,3,4,5-Tetrahydrodipicolinate + NAD+ + H2O <=> (2S,4S)-4-Hydroxy-2,3,4,5-tetrahydrodipicolinate + NADH + H+ (R04198, EC 1.17.1.8). Catalysed by 4-hydroxy-tetrahydrodipicolinate reductase: dapB (K7396_09845). Alternatively: 2,3,4,5-Tetrahydrodipicolinate + NADP+ + H2O <=> (2S,4S)-4-Hydroxy-2,3,4,5-tetrahydrodipicolinate + NADPH + H+ (R04199, EC 1.17.1.8). Catalysed by 4-hydroxy-tetrahydrodipicolinate reductase: dapB.
(5) 2,3,4,5-Tetrahydrodipicolinate => N-Succinyl-2-L-amino-6-oxoheptanedioate. Succinyl-CoA + 2,3,4,5-Tetrahydrodipicolinate + H2O <=> CoA + N-Succinyl-2-L-amino-6-oxoheptanedioate (R04365, EC 2.3.1.117). Catalysed by 2,3,4,5-tetrahydropyridine-2,6-dicarboxylate N-succinyltransferase: dapD (K7396_27360).
(6) N-Succinyl-2-L-amino-6-oxoheptanedioate => N-Succinyl-LL-2,6-diaminoheptanedioate. N-Succinyl-LL-2,6-diaminoheptanedioate + 2-Oxoglutarate <=> N-Succinyl-2-L-amino-6-oxoheptanedioate + L-Glutamate (R04475, EC 2.6.1.17). Catalysed by acetylornithine/N-succinyldiaminopimelate aminotransferase: K7396_29165; N-succinyldiaminopimelate aminotransferase: K7396_18920.
(7) N-Succinyl-LL-2,6-diaminoheptanedioate => LL-2,6-Diaminoheptanedioate. N-Succinyl-LL-2,6-diaminoheptanedioate + H2O <=> Succinate + LL-2,6-Diaminoheptanedioate (R02734, EC 3.5.1.18). Catalysed by succinyl-diaminopimelate desuccinylase: dapE (K7396_12590).
(8) LL-2,6-Diaminoheptanedioate <=> meso-2,6-Diaminoheptanedioate (R02735, EC 5.1.1.7). Catalysed by diaminopimelate epimerase: dapF (K7396_09515).
(9) meso-2,6-Diaminoheptanedioate => L-Lysine. meso-2,6-Diaminoheptanedioate <=> L-Lysine + CO2 (R00451, EC 4.1.1.20). Catalysed by diaminopimelate decarboxylase: lysA (K7396_11610), lysA (K7396_17315), K7396_21965, K7396_30735.

Histidine biosynthesis, PRPP => histidine (module M00026, complete in this genome)
(1) 5-Phospho-alpha-D-ribose 1-diphosphate => 1-(5-Phospho-D-ribosyl)-ATP. 1-(5-Phospho-D-ribosyl)-ATP + Diphosphate <=> ATP + 5-Phospho-alpha-D-ribose 1-diphosphate (R01071, EC 2.4.2.17). Catalysed by ATP phosphoribosyltransferase: hisG (K7396_29830).
(2) 1-(5-Phospho-D-ribosyl)-ATP => Phosphoribosyl-AMP. 1-(5-Phospho-D-ribosyl)-ATP + H2O <=> Phosphoribosyl-AMP + Diphosphate (R04035, EC 3.6.1.31). Catalysed by phosphoribosyl-ATP pyrophosphohydrolase: K7396_29825.
(3) Phosphoribosyl-AMP => 5-(5-Phospho-D-ribosylaminoformimino)-1-(5-phosphoribosyl)-imidazole-4-carboxamide. Phosphoribosyl-AMP + H2O <=> 5-(5-Phospho-D-ribosylaminoformimino)-1-(5-phosphoribosyl)-imidazole-4-carboxamide (R04037, EC 3.5.4.19). Catalysed by phosphoribosyl-AMP cyclohydrolase: hisI (K7396_26760).
(4) 5-(5-Phospho-D-ribosylaminoformimino)-1-(5-phosphoribosyl)-imidazole-4-carboxamide <=> N-(5'-Phospho-D-1'-ribulosylformimino)-5-amino-1-(5''-phospho-D-ribosyl)-4-imidazolecarboxamide (R04640, EC 5.3.1.16). Catalysed by phosphoribosyl isomerase A: priA (K7396_26700).
(5) N-(5'-Phospho-D-1'-ribulosylformimino)-5-amino-1-(5''-phospho-D-ribosyl)-4-imidazolecarboxamide => D-erythro-1-(Imidazol-4-yl)glycerol 3-phosphate. N-(5'-Phospho-D-1'-ribulosylformimino)-5-amino-1-(5''-phospho-D-ribosyl)-4-imidazolecarboxamide + L-Glutamine <=> D-erythro-1-(Imidazol-4-yl)glycerol 3-phosphate + 1-(5'-Phosphoribosyl)-5-amino-4-imidazolecarboxamide + L-Glutamate (R04558, EC 4.3.2.10). Catalysed by imidazole glycerol-phosphate synthase subunit HisF: hisF (K7396_26710); imidazole glycerol-phosphate synthase subunit HisH: hisH (K7396_26695).
(6) D-erythro-1-(Imidazol-4-yl)glycerol 3-phosphate => 3-(Imidazol-4-yl)-2-oxopropyl phosphate. D-erythro-1-(Imidazol-4-yl)glycerol 3-phosphate <=> 3-(Imidazol-4-yl)-2-oxopropyl phosphate + H2O (R03457, EC 4.2.1.19). Catalysed by imidazoleglycerol-phosphate dehydratase: hisB (K7396_26685).
(7) 3-(Imidazol-4-yl)-2-oxopropyl phosphate => L-Histidinol phosphate. L-Histidinol phosphate + 2-Oxoglutarate <=> 3-(Imidazol-4-yl)-2-oxopropyl phosphate + L-Glutamate (R03243, EC 2.6.1.9). Catalysed by histidinol-phosphate aminotransferase: K7396_04860, hisC (K7396_17430), K7396_26680, cobC (K7396_27490).
(8) L-Histidinol phosphate => L-Histidinol. L-Histidinol phosphate + H2O <=> L-Histidinol + Orthophosphate (R03013, EC 3.1.3.15). Catalysed by histidinol-phosphatase: hisN (K7396_12205).
(9) L-Histidinol => L-Histidinal. L-Histidinol + NAD+ <=> L-Histidinal + NADH + H+ (R03012, EC 1.1.1.23). Catalysed by histidinol dehydrogenase: hisD (K7396_26675).
(10) L-Histidinal => L-Histidine. L-Histidinal + H2O + NAD+ <=> L-Histidine + NADH + H+ (R01163, EC 1.1.1.23). Catalysed by histidinol dehydrogenase: hisD.

Glycolysis, core module involving three-carbon compounds (module M00002, complete in this genome)
(1) Glycerone phosphate <=> D-Glyceraldehyde 3-phosphate. D-Glyceraldehyde 3-phosphate <=> Glycerone phosphate (R01015, EC 5.3.1.1). Catalysed by triosephosphate isomerase (TIM): tpiA (K7396_27235).
(2) D-Glyceraldehyde 3-phosphate <=> 3-Phospho-D-glyceroyl phosphate. D-Glyceraldehyde 3-phosphate + Orthophosphate + NAD+ <=> 3-Phospho-D-glyceroyl phosphate + NADH + H+ (R01061, EC 1.2.1.12). Catalysed by glyceraldehyde 3-phosphate dehydrogenase (phosphorylating): K7396_13190, gap (K7396_27225).
(3) 3-Phospho-D-glyceroyl phosphate <=> 3-Phospho-D-glycerate. ATP + 3-Phospho-D-glycerate <=> ADP + 3-Phospho-D-glyceroyl phosphate (R01512, EC 2.7.2.3). Catalysed by phosphoglycerate kinase: K7396_27230.
(4) 3-Phospho-D-glycerate <=> 2-Phospho-D-glycerate. 2-Phospho-D-glycerate <=> 3-Phospho-D-glycerate (R01518, EC 5.4.2.11). Catalysed by 2,3-bisphosphoglycerate-dependent phosphoglycerate mutase: K7396_15165.
(5) 2-Phospho-D-glycerate <=> Phosphoenolpyruvate. 2-Phospho-D-glycerate <=> Phosphoenolpyruvate + H2O (R00658, EC 4.2.1.11). Catalysed by enolase 1/2/3: eno (K7396_21805).
(6) Phosphoenolpyruvate => Pyruvate. ATP + Pyruvate <=> ADP + Phosphoenolpyruvate (R00200, EC 2.7.1.40). Catalysed by pyruvate kinase: pyk (K7396_11255), pyk (K7396_26940).

Threonine biosynthesis, aspartate => homoserine => threonine (module M00018, complete in this genome)
(1) L-Aspartate => 4-Phospho-L-aspartate. Reaction R00480 (K7396_16600), as in step 1 of module M00016.
(2) 4-Phospho-L-aspartate => L-Aspartate 4-semialdehyde. Reaction R02291 (K7396_16595, K7396_23820), as in step 2 of module M00016.
(3) L-Aspartate 4-semialdehyde => L-Homoserine. L-Homoserine + NAD+ <=> L-Aspartate 4-semialdehyde + NADH + H+ (R01773, EC 1.1.1.3). Catalysed by homoserine dehydrogenase: K7396_11605. Alternatively: L-Homoserine + NADP+ <=> L-Aspartate 4-semialdehyde + NADPH + H+ (R01775, EC 1.1.1.3). Catalysed by homoserine dehydrogenase: K7396_11605.
(4) L-Homoserine => O-Phospho-L-homoserine. ATP + L-Homoserine <=> ADP + O-Phospho-L-homoserine (R01771, EC 2.7.1.39). Catalysed by homoserine kinase: thrB (K7396_11595).
(5) O-Phospho-L-homoserine => L-Threonine. O-Phospho-L-homoserine + H2O <=> L-Threonine + Orthophosphate (R01466, EC 4.2.3.1). Catalysed by threonine synthase: K7396_03590, thrC (K7396_11600), thrC (K7396_14920).

Ornithine biosynthesis, glutamate => ornithine (module M00028, complete in this genome)
(1) L-Glutamate => N-Acetyl-L-glutamate. Acetyl-CoA + L-Glutamate <=> CoA + N-Acetyl-L-glutamate (R00259, EC 2.3.1.1). Catalysed by amino-acid N-acetyltransferase: K7396_15735; glutamate N-acetyltransferase / amino-acid N-acetyltransferase: argJ (K7396_29155); N-acetylglutamate synthase: K7396_12615.
(2) N-Acetyl-L-glutamate => N-Acetyl-L-glutamate 5-phosphate. ATP + N-Acetyl-L-glutamate <=> ADP + N-Acetyl-L-glutamate 5-phosphate (R02649, EC 2.7.2.8). Catalysed by acetylglutamate kinase: argB (K7396_29160).
(3) N-Acetyl-L-glutamate 5-phosphate => N-Acetyl-L-glutamate 5-semialdehyde. N-Acetyl-L-glutamate 5-semialdehyde + Orthophosphate + NADP+ <=> N-Acetyl-L-glutamate 5-phosphate + NADPH + H+ (R03443, EC 1.2.1.38). Catalysed by N-acetyl-gamma-glutamyl-phosphate reductase: argC (K7396_29150).
(4) N-Acetyl-L-glutamate 5-semialdehyde => N-Acetylornithine. N-Acetylornithine + 2-Oxoglutarate <=> N-Acetyl-L-glutamate 5-semialdehyde + L-Glutamate (R02283, EC 2.6.1.11). Catalysed by acetylornithine/N-succinyldiaminopimelate aminotransferase: K7396_29165.
(5) N-Acetylornithine => L-Ornithine. N-Acetylornithine + L-Glutamate <=> L-Ornithine + N-Acetyl-L-glutamate (R02282, EC 2.3.1.35). Catalysed by glutamate N-acetyltransferase / amino-acid N-acetyltransferase: argJ.

Pentose phosphate pathway, non-oxidative phase, fructose-6P => ribose-5P (module M00007, complete in this genome)
(1) D-Fructose 6-phosphate + D-Glyceraldehyde 3-phosphate <=> D-Erythrose 4-phosphate + D-Xylulose 5-phosphate (R01067, EC 2.2.1.1). Catalysed by transketolase: tkt (K7396_27275).
(2) D-Erythrose 4-phosphate + D-Fructose 6-phosphate <=> Sedoheptulose 7-phosphate + D-Glyceraldehyde 3-phosphate. Sedoheptulose 7-phosphate + D-Glyceraldehyde 3-phosphate <=> D-Erythrose 4-phosphate + D-Fructose 6-phosphate (R08575, EC 2.2.1.2). Catalysed by transaldolase: tal (K7396_27270).
(3) Sedoheptulose 7-phosphate + D-Glyceraldehyde 3-phosphate <=> D-Ribose 5-phosphate + D-Xylulose 5-phosphate (R01641, EC 2.2.1.1). Catalysed by transketolase: tkt.
(4) D-Xylulose 5-phosphate <=> D-Ribulose 5-phosphate. D-Ribulose 5-phosphate <=> D-Xylulose 5-phosphate (R01529, EC 5.1.3.1). Catalysed by ribulose-phosphate 3-epimerase: rpe (K7396_29725).
(5) D-Ribulose 5-phosphate <=> D-Ribose 5-phosphate. D-Ribose 5-phosphate <=> D-Ribulose 5-phosphate (R01056, EC 5.3.1.6). Catalysed by ribose 5-phosphate isomerase B: K7396_23870.

Serine biosynthesis, glycerate-3P => serine (module M00020, complete in this genome)
(1) 3-Phospho-D-glycerate <=> 3-Phosphonooxypyruvate. 3-Phospho-D-glycerate + NAD+ <=> 3-Phosphonooxypyruvate + NADH + H+ (R01513, EC 1.1.1.95). Catalysed by D-3-phosphoglycerate dehydrogenase / 2-oxoglutarate reductase: serA (K7396_10725).
(2) 3-Phosphonooxypyruvate <=> O-Phospho-L-serine. O-Phospho-L-serine + 2-Oxoglutarate <=> 3-Phosphonooxypyruvate + L-Glutamate (R04173, EC 2.6.1.52). Catalysed by phosphoserine aminotransferase: serC (K7396_14665).
(3) O-Phospho-L-serine => L-Serine. O-Phospho-L-serine + H2O <=> L-Serine + Orthophosphate (R00582, EC 3.1.3.3). Catalysed by phosphoserine phosphatase: K7396_00315, K7396_17515, serB (K7396_27745).

Citrate cycle, first carbon oxidation, oxaloacetate => 2-oxoglutarate (module M00010, complete in this genome)
(1) Oxaloacetate + Acetyl-CoA => Citrate. Citrate + CoA <=> Acetyl-CoA + H2O + Oxaloacetate (R00351, EC 2.3.3.1). Catalysed by citrate synthase: K7396_09315, K7396_09320, K7396_14520, K7396_23445.
(2) Citrate => Isocitrate. Citrate <=> cis-Aconitate + H2O (R01325, EC 4.2.1.3). Catalysed by aconitate hydratase: acnA (K7396_08660). Then: Isocitrate <=> cis-Aconitate + H2O (R01900, EC 4.2.1.3). Catalysed by aconitate hydratase: acnA. Alternatively: Citrate <=> Isocitrate (R01324, EC 4.2.1.3). Catalysed by aconitate hydratase: acnA.
(3) Isocitrate => 2-Oxoglutarate. Isocitrate + NADP+ <=> Oxalosuccinate + NADPH + H+ (R01899, EC 1.1.1.42). Catalysed by isocitrate dehydrogenase: K7396_29930. Then: Oxalosuccinate <=> 2-Oxoglutarate + CO2 (R00268, EC 1.1.1.42). Catalysed by isocitrate dehydrogenase: K7396_29930. Alternatively: Isocitrate + NADP+ <=> 2-Oxoglutarate + CO2 + NADPH + H+ (R00267, EC 1.1.1.42). Catalysed by isocitrate dehydrogenase: K7396_29930.

Proline biosynthesis, glutamate => proline (module M00015, complete in this genome)
(1) L-Glutamate => L-Glutamyl 5-phosphate. ATP + L-Glutamate <=> ADP + L-Glutamyl 5-phosphate (R00239, EC 2.7.2.11). Catalysed by glutamate 5-kinase: proB (K7396_24050).
(2) L-Glutamyl 5-phosphate => L-Glutamate 5-semialdehyde. L-Glutamate 5-semialdehyde + Orthophosphate + NADP+ <=> L-Glutamyl 5-phosphate + NADPH + H+ (R03313, EC 1.2.1.41). Catalysed by glutamate-5-semialdehyde dehydrogenase: K7396_24060.
(3) L-Glutamate 5-semialdehyde => (S)-1-Pyrroline-5-carboxylate. L-Glutamate 5-semialdehyde <=> (S)-1-Pyrroline-5-carboxylate + H2O (R03314). Non-enzymatic.
(4) (S)-1-Pyrroline-5-carboxylate => L-Proline. L-Proline + NADP+ <=> (S)-1-Pyrroline-5-carboxylate + NADPH + H+ (R01251, EC 1.5.1.2). Catalysed by pyrroline-5-carboxylate reductase: proC (K7396_15545).

Arginine biosynthesis, ornithine => arginine (module M00844, complete in this genome)
(1) Carbamoyl phosphate + L-Ornithine => L-Citrulline. Carbamoyl phosphate + L-Ornithine <=> Orthophosphate + L-Citrulline (R01398, EC 2.1.3.3). Catalysed by ornithine carbamoyltransferase: argF (K7396_08790).
(2) L-Citrulline + L-Aspartate => N-(L-Arginino)succinate. ATP + L-Citrulline + L-Aspartate <=> AMP + Diphosphate + N-(L-Arginino)succinate (R01954, EC 6.3.4.5). Catalysed by argininosuccinate synthase: K7396_29195.
(3) N-(L-Arginino)succinate => L-Arginine + Fumarate. N-(L-Arginino)succinate <=> Fumarate + L-Arginine (R01086, EC 4.3.2.1). Catalysed by argininosuccinate lyase: argH (K7396_29200).

Cysteine biosynthesis, homocysteine + serine => cysteine (module M00338, complete in this genome)
(1) L-Serine + L-Homocysteine => L-Cystathionine. L-Serine + L-Homocysteine <=> L-Cystathionine + H2O (R01290, EC 4.2.1.22). Catalysed by cystathionine beta-synthase: K7396_21895.
(2) L-Cystathionine => L-Cysteine. L-Cystathionine + H2O <=> L-Cysteine + Ammonia + 2-Oxobutanoate (R01001, EC 4.4.1.1). Catalysed by cystathionine gamma-lyase: K7396_17490.

Methionine biosynthesis, aspartate => homoserine => methionine (module M00017, partly present)
(1) L-Aspartate => 4-Phospho-L-aspartate. Reaction R00480 (K7396_16600), as in step 1 of module M00016.
(2) 4-Phospho-L-aspartate => L-Aspartate 4-semialdehyde. Reaction R02291 (K7396_16595, K7396_23820), as in step 2 of module M00016.
(3) L-Aspartate 4-semialdehyde => L-Homoserine. Reaction R01773 (K7396_11605), as in step 3 of module M00018. Alternatively: Reaction R01775 (K7396_11605), as in step 3 of module M00018.
(4) L-Homoserine => O-Succinyl-L-homoserine. Reaction R01777. No gene is listed for this step.
(5) O-Succinyl-L-homoserine => L-Cystathionine. O-Succinyl-L-homoserine + L-Cysteine <=> L-Cystathionine + Succinate (R03260, EC 2.5.1.48). Catalysed by cystathionine gamma-synthase: K7396_13385, K7396_31995.
(6) From the product of step 3: L-Homoserine => O-Phospho-L-homoserine. Reaction R01771 (thrB), as in step 4 of module M00018.
(7) O-Phospho-L-homoserine => L-Cystathionine. Reaction R13363. No gene is listed for this step.
(8) L-Cystathionine => L-Homocysteine. L-Cystathionine + H2O <=> L-Homocysteine + Ammonia + Pyruvate (R01286, EC 4.4.1.13). Catalysed by cysteine-S-conjugate beta-lyase: K7396_32440.
(9) L-Homocysteine => L-Methionine. 5-Methyltetrahydrofolate + L-Homocysteine <=> Tetrahydrofolate + L-Methionine (R00946, EC 2.1.1.13). Catalysed by 5-methyltetrahydrofolate--homocysteine methyltransferase: metH (K7396_04575), metH (K7396_28695). Alternatively: 5-Methyltetrahydropteroyltri-L-glutamate + L-Homocysteine <=> Tetrahydropteroyltri-L-glutamate + L-Methionine (R04405, EC 2.1.1.14). Catalysed by 5-methyltetrahydropteroyltriglutamate--homocysteine methyltransferase: metE (K7396_08135).

Shikimate pathway, phosphoenolpyruvate + erythrose-4P => chorismate (module M00022, partly present)
(1) Phosphoenolpyruvate + D-Erythrose 4-phosphate => 2-Dehydro-3-deoxy-D-arabino-heptonate 7-phosphate. Phosphoenolpyruvate + D-Erythrose 4-phosphate + H2O <=> 2-Dehydro-3-deoxy-D-arabino-heptonate 7-phosphate + Orthophosphate (R01826, EC 2.5.1.54). Catalysed by 3-deoxy-7-phosphoheptulonate synthase: K7396_26355, K7396_33755.
(2) 2-Dehydro-3-deoxy-D-arabino-heptonate 7-phosphate => 3-Dehydroquinate. 2-Dehydro-3-deoxy-D-arabino-heptonate 7-phosphate <=> 3-Dehydroquinate + Orthophosphate (R03083, EC 4.2.3.4). Catalysed by 3-dehydroquinate synthase: aroB (K7396_29605).
(3) 3-Dehydroquinate => 3-Dehydroshikimate. 3-Dehydroquinate <=> 3-Dehydroshikimate + H2O (R03084, EC 4.2.1.10). Catalysed by 3-dehydroquinate dehydratase II: aroQ (K7396_29610).
(4) 3-Dehydroshikimate => Shikimate. Reaction R02413. No gene is listed for this step.
(5) Shikimate => Shikimate 3-phosphate. ATP + Shikimate <=> ADP + Shikimate 3-phosphate (R02412, EC 2.7.1.71). Catalysed by shikimate kinase: K7396_29600.
(6) Shikimate 3-phosphate => 5-O-(1-Carboxyvinyl)-3-phosphoshikimate. Phosphoenolpyruvate + Shikimate 3-phosphate <=> Orthophosphate + 5-O-(1-Carboxyvinyl)-3-phosphoshikimate (R03460, EC 2.5.1.19). Catalysed by 3-phosphoshikimate 1-carboxyvinyltransferase: aroA (K7396_12185).
(7) 5-O-(1-Carboxyvinyl)-3-phosphoshikimate => Chorismate. 5-O-(1-Carboxyvinyl)-3-phosphoshikimate <=> Chorismate + Orthophosphate (R01714, EC 4.2.3.5). Catalysed by chorismate synthase: aroC (K7396_29595).

Tryptophan biosynthesis, chorismate => tryptophan (module M00023, partly present)
(1) Chorismate => Anthranilate. Chorismate + Ammonia <=> Anthranilate + Pyruvate + H2O (R00985, EC 4.1.3.27). Catalysed by anthranilate synthase component I: K7396_26765. Alternatively: Chorismate + L-Glutamine <=> Anthranilate + Pyruvate + L-Glutamate (R00986, EC 4.1.3.27). Catalysed by anthranilate synthase component I: K7396_26765.
(2) Anthranilate => N-(5-Phospho-D-ribosyl)anthranilate. N-(5-Phospho-D-ribosyl)anthranilate + Diphosphate <=> Anthranilate + 5-Phospho-alpha-D-ribose 1-diphosphate (R01073, EC 2.4.2.18). Catalysed by anthranilate phosphoribosyltransferase: trpD (K7396_16135), trpD (K7396_26220).
(3) N-(5-Phospho-D-ribosyl)anthranilate <=> 1-(2-Carboxyphenylamino)-1-deoxy-D-ribulose 5-phosphate (R03509, EC 5.3.1.24). Catalysed by phosphoribosylanthranilate isomerase: K7396_16150; phosphoribosyl isomerase A: priA.
(4) 1-(2-Carboxyphenylamino)-1-deoxy-D-ribulose 5-phosphate => Indoleglycerol phosphate. 1-(2-Carboxyphenylamino)-1-deoxy-D-ribulose 5-phosphate <=> Indoleglycerol phosphate + CO2 + H2O (R03508, EC 4.1.1.48). Catalysed by indole-3-glycerol phosphate synthase: trpC (K7396_16140), trpC (K7396_26785).
(5) Indoleglycerol phosphate => L-Tryptophan. L-Serine + Indoleglycerol phosphate <=> L-Tryptophan + D-Glyceraldehyde 3-phosphate + H2O (R02722, EC 4.2.1.20). Catalysed by tryptophan synthase alpha chain: trpA (K7396_26795); tryptophan synthase beta chain: trpB (K7396_26790); tryptophan synthase beta chain: K7396_33725.

Phenylalanine biosynthesis, chorismate => phenylpyruvate => phenylalanine (module M00024, partly present)
(1) Chorismate <=> Prephenate (R01715, EC 5.4.99.5). Catalysed by chorismate mutase: K7396_06625; chorismate mutase: K7396_14380, K7396_30880; chorismate mutase: aroH (K7396_28040).
(2) Prephenate => Phenylpyruvate. Prephenate <=> Phenylpyruvate + H2O + CO2 (R01373, EC 4.2.1.51, 4.2.1.91). Catalysed by cyclohexadienyl dehydratase: K7396_07710; prephenate dehydratase: pheA (K7396_17285).
(3) Phenylpyruvate => L-Phenylalanine. L-Phenylalanine + 2-Oxoglutarate <=> Phenylpyruvate + L-Glutamate (R00694, EC 2.6.1.1, 2.6.1.9). Catalysed by aspartate aminotransferase: K7396_20130; histidinol-phosphate aminotransferase: K7396_04860, hisC, K7396_26680, cobC.

Tyrosine biosynthesis, chorismate => HPP => tyrosine (module M00025, partly present)
(1) Chorismate => Prephenate. Reaction R01715 (K7396_06625, K7396_14380, K7396_30880, aroH), as in step 1 of module M00024.
(2) Prephenate => 3-(4-Hydroxyphenyl)pyruvate. Prephenate + NAD+ <=> 3-(4-Hydroxyphenyl)pyruvate + CO2 + NADH + H+ (R01728, EC 1.3.1.12). Catalysed by prephenate dehydrogenase: K7396_28045, K7396_35180.
(3) 3-(4-Hydroxyphenyl)pyruvate => L-Tyrosine. L-Tyrosine + 2-Oxoglutarate <=> 3-(4-Hydroxyphenyl)pyruvate + L-Glutamate (R00734, EC 2.6.1.1, 2.6.1.9). Catalysed by aspartate aminotransferase: K7396_20130; histidinol-phosphate aminotransferase: K7396_04860, hisC, K7396_26680, cobC.

Isoleucine biosynthesis, pyruvate => 2-oxobutanoate (module M00535, partly present)
(1) Pyruvate => (R)-2-Methylmalate. Reaction R07399. No gene is listed for this step.
(2) (R)-2-Methylmalate => 2-Methylmaleate. (R)-2-Methylmalate <=> 2-Methylmaleate + H2O (R03896, EC 4.2.1.35). Catalysed by 3-isopropylmalate/(R)-2-methylmalate dehydratase large subunit: leuC (K7396_10520); 3-isopropylmalate/(R)-2-methylmalate dehydratase small subunit: leuD (K7396_10515).
(3) 2-Methylmaleate => D-erythro-3-Methylmalate. 2-Methylmaleate + H2O <=> D-erythro-3-Methylmalate (R03898, EC 4.2.1.35). Catalysed by 3-isopropylmalate/(R)-2-methylmalate dehydratase large subunit: leuC; 3-isopropylmalate/(R)-2-methylmalate dehydratase small subunit: leuD.
(4) D-erythro-3-Methylmalate => 2-Oxobutanoate. 2-Oxobutanoate + CO2 + NADH + H+ <=> D-erythro-3-Methylmalate + NAD+ (R00994, EC 1.1.1.85). Catalysed by 3-isopropylmalate dehydrogenase: K7396_10680.

Formaldehyde assimilation, ribulose monophosphate pathway (module M00345, partly present)
(1) D-Ribulose 5-phosphate + Formaldehyde <=> D-arabino-Hex-3-ulose 6-phosphate. Reaction R05338. No gene is listed for this step.
(2) D-arabino-Hex-3-ulose 6-phosphate <=> D-Fructose 6-phosphate. Reaction R05339. No gene is listed for this step.
(3) D-Fructose 6-phosphate <=> D-Fructose 1,6-bisphosphate. ATP + D-Fructose 6-phosphate <=> ADP + D-Fructose 1,6-bisphosphate (R00756, EC 2.7.1.11). Catalysed by ATP-dependent phosphofructokinase / diphosphate-dependent phosphofructokinase: K7396_02090, K7396_11240, K7396_26340.
(4) D-Fructose 1,6-bisphosphate <=> D-Glyceraldehyde 3-phosphate. D-Fructose 1,6-bisphosphate <=> Glycerone phosphate + D-Glyceraldehyde 3-phosphate (R01068, EC 4.1.2.13). Catalysed by fructose-bisphosphate aldolase, class II: K7396_06450, fbaA (K7396_18955).

Further reactions
- L-Threonine => 2-Oxobutanoate. L-Threonine <=> 2-Oxobutanoate + Ammonia (R00996, EC 4.3.1.19). Catalysed by threonine dehydratase: ilvA (K7396_13365).
- L-Methionine => S-Adenosyl-L-methionine. Orthophosphate + Diphosphate + S-Adenosyl-L-methionine <=> ATP + L-Methionine + H2O (R00177, EC 2.5.1.6). Catalysed by S-adenosylmethionine synthetase: metK (K7396_04570), metK (K7396_29700).
- L-Arginine => L-Ornithine + Urea. L-Arginine + H2O <=> L-Ornithine + Urea (R00551, EC 3.5.3.1). Catalysed by arginase: K7396_06805.
- L-Arogenate => L-Phenylalanine. L-Arogenate <=> L-Phenylalanine + H2O + CO2 (R00691, EC 4.2.1.51, 4.2.1.91). Catalysed by cyclohexadienyl dehydratase: K7396_07710; prephenate dehydratase: pheA.
- O-Acetyl-L-serine + Hydrogen sulfide => L-Cysteine. O-Acetyl-L-serine + Hydrogen sulfide <=> L-Cysteine + Acetate (R00897, EC 2.5.1.47). Catalysed by cysteine synthase: K7396_30175.
- D-Ribose 5-phosphate => 5-Phospho-alpha-D-ribose 1-diphosphate. ATP + D-Ribose 5-phosphate <=> AMP + 5-Phospho-alpha-D-ribose 1-diphosphate (R01049, EC 2.7.6.1). Catalysed by ribose-phosphate pyrophosphokinase: prs (K7396_00320), K7396_21705.
- L-Aspartate 4-semialdehyde => L-2,4-Diaminobutanoate. L-Glutamate + L-Aspartate 4-semialdehyde <=> 2-Oxoglutarate + L-2,4-Diaminobutanoate (R06977, EC 2.6.1.76). Catalysed by diaminobutyrate-2-oxoglutarate transaminase: K7396_09490, ectB (K7396_27470).
- Pyruvate => Oxaloacetate. ATP + Pyruvate + HCO3- <=> ADP + Orthophosphate + Oxaloacetate (R00344, EC 6.4.1.1). Catalysed by pyruvate carboxylase: K7396_33125.
- 3-Methyl-2-oxobutanoic acid => alpha-Isopropylmalate. alpha-Isopropylmalate + CoA <=> Acetyl-CoA + 3-Methyl-2-oxobutanoic acid + H2O (R01213, EC 2.3.3.13). Catalysed by 2-isopropylmalate synthase: cimA (K7396_04385), cimA (K7396_10640), leuA (K7396_24330).
- alpha-Isopropylmalate => (2R,3S)-3-Isopropylmalate. (2R,3S)-3-Isopropylmalate <=> alpha-Isopropylmalate (R10170, EC 4.2.1.33). Catalysed by 3-isopropylmalate/(R)-2-methylmalate dehydratase large subunit: leuC; 3-isopropylmalate/(R)-2-methylmalate dehydratase small subunit: leuD.
- (2R,3S)-3-Isopropylmalate => 4-Methyl-2-oxopentanoate. (2R,3S)-3-Isopropylmalate + NAD+ <=> 4-Methyl-2-oxopentanoate + CO2 + NADH + H+ (R10052, EC 1.1.1.85). Catalysed by 3-isopropylmalate dehydrogenase: K7396_10680.
- L-Aspartate <=> Oxaloacetate. L-Aspartate + 2-Oxoglutarate <=> Oxaloacetate + L-Glutamate (R00355, EC 2.6.1.1). Catalysed by aspartate aminotransferase: K7396_20130.
- L-Aspartate => L-Asparagine. ATP + L-Aspartate + L-Glutamine + H2O <=> AMP + Diphosphate + L-Asparagine + L-Glutamate (R00578, EC 6.3.5.4). Catalysed by asparagine synthase (glutamine-hydrolysing): K7396_07215, K7396_10795, asnB (K7396_28230), asnB (K7396_33760), asnB (K7396_34010).
- L-Glutamate => L-Glutamine. ATP + L-Glutamate + Ammonia <=> ADP + Orthophosphate + L-Glutamine (R00253, EC 6.3.1.2). Catalysed by glutamine synthetase: K7396_06040, glnA (K7396_25760), K7396_25925, glnA (K7396_25975), K7396_28900.
- L-Glutamine => L-Glutamate. 2 L-Glutamate + NADP+ <=> L-Glutamine + 2-Oxoglutarate + NADPH + H+ (R00114, EC 1.4.1.13). Catalysed by glutamate synthase (NADPH) large chain: gltB (K7396_26820); glutamate synthase (NADPH) small chain: K7396_26825, K7396_30575.
- L-Threonine <=> Glycine. L-Threonine <=> Glycine + Acetaldehyde (R00751, EC 4.1.2.48). Catalysed by threonine aldolase: K7396_29995.
- Glycine <=> L-Serine. 5,10-Methylenetetrahydrofolate + Glycine + H2O <=> Tetrahydrofolate + L-Serine (R00945, EC 2.1.2.1). Catalysed by glycine hydroxymethyltransferase: K7396_11045, K7396_11555, K7396_13965.
- L-Serine => Pyruvate. L-Serine <=> Pyruvate + Ammonia (R00220, EC 4.3.1.17, 4.3.1.19). Catalysed by L-serine dehydratase: K7396_11050; threonine dehydratase: ilvA.
- 2-Oxoglutarate <=> L-Glutamate. L-Alanine + 2-Oxoglutarate <=> Pyruvate + L-Glutamate (R00258, EC 2.6.1.2). Catalysed by alanine-synthesizing transaminase: K7396_05810, K7396_13200.
- (S)-1-Pyrroline-5-carboxylate => L-Proline. L-Proline + NAD+ <=> (S)-1-Pyrroline-5-carboxylate + NADH + H+ (R01248, EC 1.5.1.2). Catalysed by pyrroline-5-carboxylate reductase: proC.
- O-Phospho-L-serine => L-Cysteine. O-Phospho-L-serine + Hydrogen sulfide <=> L-Cysteine + Orthophosphate (R07274, EC 2.5.1.47). Catalysed by cysteine synthase: K7396_30175.
- L-Histidinol => L-Histidine. L-Histidinol + 2 NAD+ + H2O <=> L-Histidine + 2 NADH + 2 H+ (R01158, EC 1.1.1.23). Catalysed by histidinol dehydrogenase: hisD.
- L-Leucine <=> 4-Methyl-2-oxopentanoate. L-Leucine + 2-Oxoglutarate <=> 4-Methyl-2-oxopentanoate + L-Glutamate (R01090, EC 2.6.1.42). Catalysed by branched-chain amino acid aminotransferase: K7396_10675, K7396_29340.

Modules complete in this genome
- Valine/isoleucine biosynthesis, pyruvate => valine / 2-oxobutanoate => isoleucine (M00019)
- Serine biosynthesis, glycerate-3P => serine (M00020)
- Histidine biosynthesis, PRPP => histidine (M00026)
- Ornithine biosynthesis, glutamate => ornithine (M00028)
- Ectoine biosynthesis, aspartate => ectoine (M00033)
- Cysteine biosynthesis, homocysteine + serine => cysteine (M00338)
- Citrate cycle, first carbon oxidation, oxaloacetate => 2-oxoglutarate (M00010)
- Glycolysis, core module involving three-carbon compounds (M00002)
- PRPP biosynthesis, ribose-5P => PRPP (M00005)
- Pentose phosphate pathway, non-oxidative phase, fructose-6P => ribose-5P (M00007)
- Proline biosynthesis, glutamate => proline (M00015)
- Lysine biosynthesis, succinyl-DAP pathway, aspartate => lysine (M00016)
- Threonine biosynthesis, aspartate => homoserine => threonine (M00018)
- Isoleucine biosynthesis, threonine => 2-oxobutanoate => isoleucine (M00570)
- Leucine biosynthesis, 2-oxoisovalerate => 2-oxoisocaproate (M00432)
- Arginine biosynthesis, ornithine => arginine (M00844)
